Metabolic pathways - Gymnodinialimonas sp. 57CJ19 (part 1 of 8)
KEGG pathway gyj01100
Organism: Gymnodinialimonas sp. 57CJ19 (Prokaryotes > Bacteria > Alphaproteobacteria > Gymnodinialimonas)
Derived from the reference map by orthology, which does not show that the pathway is active here.
Class: Pathway map

Fatty acid biosynthesis, elongation (module M00083, complete in this genome)
1. Acetyl-[acyl-carrier protein] + Malonyl-[acyl-carrier protein] <=> Acetoacetyl-[acp]. Acetyl-[acyl-carrier protein] + Malonyl-[acyl-carrier protein] <=> Acetoacetyl-[acp] + CO2 + Acyl-carrier protein (R04355, EC 2.3.1.179, 2.3.1.41). Catalysed by 3-oxoacyl-[acyl-carrier-protein] synthase I: AADW23_11170; 3-oxoacyl-[acyl-carrier-protein] synthase II: fabF (AADW23_11040).
2. Acetoacetyl-[acp] <=> (3R)-3-Hydroxybutanoyl-[acyl-carrier protein]. (3R)-3-Hydroxybutanoyl-[acyl-carrier protein] + NADP+ <=> Acetoacetyl-[acp] + NADPH + H+ (R04533, EC 1.1.1.100). Catalysed by 3-oxoacyl-[acyl-carrier protein] reductase: AADW23_06495, AADW23_09215, fabG (AADW23_11030), AADW23_18285.
3. (3R)-3-Hydroxybutanoyl-[acyl-carrier protein] <=> But-2-enoyl-[acyl-carrier protein]. (3R)-3-Hydroxybutanoyl-[acyl-carrier protein] <=> But-2-enoyl-[acyl-carrier protein] + H2O (R04428, EC 4.2.1.59). Catalysed by 3-hydroxyacyl-[acyl-carrier protein] dehydratase / trans-2-decenoyl-[acyl-carrier protein] isomerase: fabA (AADW23_11160); 3-hydroxyacyl-[acyl-carrier-protein] dehydratase: fabZ (AADW23_13935).
4. But-2-enoyl-[acyl-carrier protein] <=> Butyryl-[acp]. Butyryl-[acp] + NAD+ <=> But-2-enoyl-[acyl-carrier protein] + NADH + H+ (R04429, EC 1.3.1.9). Catalysed by enoyl-[acyl-carrier protein] reductase I: AADW23_11175, fabI (AADW23_14060). Alternatively: Butyryl-[acp] + NADP+ <=> But-2-enoyl-[acyl-carrier protein] + NADPH + H+ (R04430, EC 1.3.1.10). Catalysed by enoyl-[acyl-carrier protein] reductase I: AADW23_11175, fabI.
5. Butyryl-[acp] + Malonyl-[acyl-carrier protein] <=> 3-Oxohexanoyl-[acp]. Butyryl-[acp] + Malonyl-[acyl-carrier protein] <=> 3-Oxohexanoyl-[acp] + CO2 + Acyl-carrier protein (R04952, EC 2.3.1.179, 2.3.1.41). Catalysed by 3-oxoacyl-[acyl-carrier-protein] synthase I: AADW23_11170; 3-oxoacyl-[acyl-carrier-protein] synthase II: fabF.
6. 3-Oxohexanoyl-[acp] <=> (3R)-3-Hydroxyhexanoyl-[acyl-carrier protein]. (3R)-3-Hydroxyhexanoyl-[acyl-carrier protein] + NADP+ <=> 3-Oxohexanoyl-[acp] + NADPH + H+ (R04953, EC 1.1.1.100). Catalysed by 3-oxoacyl-[acyl-carrier protein] reductase: AADW23_06495, AADW23_09215, fabG, AADW23_18285.
7. (3R)-3-Hydroxyhexanoyl-[acyl-carrier protein] <=> trans-Hex-2-enoyl-[acp]. (3R)-3-Hydroxyhexanoyl-[acyl-carrier protein] <=> trans-Hex-2-enoyl-[acp] + H2O (R04954, EC 4.2.1.59). Catalysed by 3-hydroxyacyl-[acyl-carrier protein] dehydratase / trans-2-decenoyl-[acyl-carrier protein] isomerase: fabA; 3-hydroxyacyl-[acyl-carrier-protein] dehydratase: fabZ.
8. trans-Hex-2-enoyl-[acp] <=> Hexanoyl-[acp]. Hexanoyl-[acp] + NAD+ <=> trans-Hex-2-enoyl-[acp] + NADH + H+ (R04955, EC 1.3.1.9). Catalysed by enoyl-[acyl-carrier protein] reductase I: AADW23_11175, fabI. Alternatively: Hexanoyl-[acp] + NADP+ <=> trans-Hex-2-enoyl-[acp] + NADPH + H+ (R04956, EC 1.3.1.10). Catalysed by enoyl-[acyl-carrier protein] reductase I: AADW23_11175, fabI.
9. Hexanoyl-[acp] + Malonyl-[acyl-carrier protein] <=> 3-Oxooctanoyl-[acp]. Hexanoyl-[acp] + Malonyl-[acyl-carrier protein] <=> 3-Oxooctanoyl-[acp] + CO2 + Acyl-carrier protein (R04957, EC 2.3.1.179, 2.3.1.41). Catalysed by 3-oxoacyl-[acyl-carrier-protein] synthase I: AADW23_11170; 3-oxoacyl-[acyl-carrier-protein] synthase II: fabF.
10. 3-Oxooctanoyl-[acp] <=> (3R)-3-Hydroxyoctanoyl-[acyl-carrier protein]. (3R)-3-Hydroxyoctanoyl-[acyl-carrier protein] + NADP+ <=> 3-Oxooctanoyl-[acp] + NADPH + H+ (R04536, EC 1.1.1.100). Catalysed by 3-oxoacyl-[acyl-carrier protein] reductase: AADW23_06495, AADW23_09215, fabG, AADW23_18285.
11. (3R)-3-Hydroxyoctanoyl-[acyl-carrier protein] <=> trans-Oct-2-enoyl-[acp]. (3R)-3-Hydroxyoctanoyl-[acyl-carrier protein] <=> trans-Oct-2-enoyl-[acp] + H2O (R04537, EC 4.2.1.59). Catalysed by 3-hydroxyacyl-[acyl-carrier protein] dehydratase / trans-2-decenoyl-[acyl-carrier protein] isomerase: fabA; 3-hydroxyacyl-[acyl-carrier-protein] dehydratase: fabZ.
12. trans-Oct-2-enoyl-[acp] <=> Octanoyl-[acp]. Octanoyl-[acp] + NAD+ <=> trans-Oct-2-enoyl-[acp] + NADH + H+ (R04958, EC 1.3.1.9). Catalysed by enoyl-[acyl-carrier protein] reductase I: AADW23_11175, fabI. Alternatively: Octanoyl-[acp] + NADP+ <=> trans-Oct-2-enoyl-[acp] + NADPH + H+ (R04959, EC 1.3.1.10). Catalysed by enoyl-[acyl-carrier protein] reductase I: AADW23_11175, fabI.
13. Octanoyl-[acp] + Malonyl-[acyl-carrier protein] <=> 3-Oxodecanoyl-[acp]. Octanoyl-[acp] + Malonyl-[acyl-carrier protein] <=> 3-Oxodecanoyl-[acp] + CO2 + Acyl-carrier protein (R04960, EC 2.3.1.179, 2.3.1.41). Catalysed by 3-oxoacyl-[acyl-carrier-protein] synthase I: AADW23_11170; 3-oxoacyl-[acyl-carrier-protein] synthase II: fabF.
14. 3-Oxodecanoyl-[acp] <=> (3R)-3-Hydroxydecanoyl-[acyl-carrier protein]. (3R)-3-Hydroxydecanoyl-[acyl-carrier protein] + NADP+ <=> 3-Oxodecanoyl-[acp] + NADPH (R04534, EC 1.1.1.100). Catalysed by 3-oxoacyl-[acyl-carrier protein] reductase: AADW23_06495, AADW23_09215, fabG, AADW23_18285.
15. (3R)-3-Hydroxydecanoyl-[acyl-carrier protein] <=> trans-Dec-2-enoyl-[acp]. (3R)-3-Hydroxydecanoyl-[acyl-carrier protein] <=> trans-Dec-2-enoyl-[acp] + H2O (R04535, EC 4.2.1.59). Catalysed by 3-hydroxyacyl-[acyl-carrier protein] dehydratase / trans-2-decenoyl-[acyl-carrier protein] isomerase: fabA; 3-hydroxyacyl-[acyl-carrier-protein] dehydratase: fabZ.
16. trans-Dec-2-enoyl-[acp] <=> Decanoyl-[acp]. Decanoyl-[acp] + NAD+ <=> trans-Dec-2-enoyl-[acp] + NADH + H+ (R04961, EC 1.3.1.9). Catalysed by enoyl-[acyl-carrier protein] reductase I: AADW23_11175, fabI. Alternatively: Decanoyl-[acp] + NADP+ <=> trans-Dec-2-enoyl-[acp] + NADPH + H+ (R04962, EC 1.3.1.10). Catalysed by enoyl-[acyl-carrier protein] reductase I: AADW23_11175, fabI.
17. Decanoyl-[acp] + Malonyl-[acyl-carrier protein] <=> 3-Oxododecanoyl-[acp]. Decanoyl-[acp] + Malonyl-[acyl-carrier protein] <=> 3-Oxododecanoyl-[acp] + CO2 + Acyl-carrier protein (R04963, EC 2.3.1.179, 2.3.1.41). Catalysed by 3-oxoacyl-[acyl-carrier-protein] synthase I: AADW23_11170; 3-oxoacyl-[acyl-carrier-protein] synthase II: fabF.
18. 3-Oxododecanoyl-[acp] <=> (3R)-3-Hydroxydodecanoyl-[acyl-carrier protein]. (3R)-3-Hydroxydodecanoyl-[acyl-carrier protein] + NADP+ <=> 3-Oxododecanoyl-[acp] + NADPH + H+ (R04964, EC 1.1.1.100). Catalysed by 3-oxoacyl-[acyl-carrier protein] reductase: AADW23_06495, AADW23_09215, fabG, AADW23_18285.
19. (3R)-3-Hydroxydodecanoyl-[acyl-carrier protein] <=> trans-Dodec-2-enoyl-[acp]. (3R)-3-Hydroxydodecanoyl-[acyl-carrier protein] <=> trans-Dodec-2-enoyl-[acp] + H2O (R04965, EC 4.2.1.59). Catalysed by 3-hydroxyacyl-[acyl-carrier protein] dehydratase / trans-2-decenoyl-[acyl-carrier protein] isomerase: fabA; 3-hydroxyacyl-[acyl-carrier-protein] dehydratase: fabZ.
20. trans-Dodec-2-enoyl-[acp] <=> Dodecanoyl-[acyl-carrier protein]. Dodecanoyl-[acyl-carrier protein] + NAD+ <=> trans-Dodec-2-enoyl-[acp] + NADH + H+ (R04724, EC 1.3.1.9). Catalysed by enoyl-[acyl-carrier protein] reductase I: AADW23_11175, fabI. Alternatively: Dodecanoyl-[acyl-carrier protein] + NADP+ <=> trans-Dodec-2-enoyl-[acp] + NADPH + H+ (R04725, EC 1.3.1.10). Catalysed by enoyl-[acyl-carrier protein] reductase I: AADW23_11175, fabI.
21. Dodecanoyl-[acyl-carrier protein] + Malonyl-[acyl-carrier protein] <=> 3-Oxotetradecanoyl-[acp]. Dodecanoyl-[acyl-carrier protein] + Malonyl-[acyl-carrier protein] <=> 3-Oxotetradecanoyl-[acp] + CO2 + Acyl-carrier protein (R04726, EC 2.3.1.179, 2.3.1.41). Catalysed by 3-oxoacyl-[acyl-carrier-protein] synthase I: AADW23_11170; 3-oxoacyl-[acyl-carrier-protein] synthase II: fabF.
22. 3-Oxotetradecanoyl-[acp] <=> (3R)-3-Hydroxytetradecanoyl-[acyl-carrier protein]. (3R)-3-Hydroxytetradecanoyl-[acyl-carrier protein] + NADP+ <=> 3-Oxotetradecanoyl-[acp] + NADPH + H+ (R04566, EC 1.1.1.100). Catalysed by 3-oxoacyl-[acyl-carrier protein] reductase: AADW23_06495, AADW23_09215, fabG, AADW23_18285.
23. (3R)-3-Hydroxytetradecanoyl-[acyl-carrier protein] <=> trans-Tetradec-2-enoyl-[acp]. (3R)-3-Hydroxytetradecanoyl-[acyl-carrier protein] <=> trans-Tetradec-2-enoyl-[acp] + H2O (R04568, EC 4.2.1.59). Catalysed by 3-hydroxyacyl-[acyl-carrier protein] dehydratase / trans-2-decenoyl-[acyl-carrier protein] isomerase: fabA; 3-hydroxyacyl-[acyl-carrier-protein] dehydratase: fabZ.
24. trans-Tetradec-2-enoyl-[acp] <=> Tetradecanoyl-[acp]. Tetradecanoyl-[acp] + NAD+ <=> trans-Tetradec-2-enoyl-[acp] + NADH + H+ (R04966, EC 1.3.1.9). Catalysed by enoyl-[acyl-carrier protein] reductase I: AADW23_11175, fabI. Alternatively: Tetradecanoyl-[acp] + NADP+ <=> trans-Tetradec-2-enoyl-[acp] + NADPH + H+ (R04967, EC 1.3.1.10). Catalysed by enoyl-[acyl-carrier protein] reductase I: AADW23_11175, fabI.
25. Tetradecanoyl-[acp] + Malonyl-[acyl-carrier protein] <=> 3-Oxohexadecanoyl-[acp]. Tetradecanoyl-[acp] + Malonyl-[acyl-carrier protein] <=> 3-Oxohexadecanoyl-[acp] + CO2 + Acyl-carrier protein (R04968, EC 2.3.1.179, 2.3.1.41). Catalysed by 3-oxoacyl-[acyl-carrier-protein] synthase I: AADW23_11170; 3-oxoacyl-[acyl-carrier-protein] synthase II: fabF.
26. 3-Oxohexadecanoyl-[acp] <=> (3R)-3-Hydroxypalmitoyl-[acyl-carrier protein]. (3R)-3-Hydroxypalmitoyl-[acyl-carrier protein] + NADP+ <=> 3-Oxohexadecanoyl-[acp] + NADPH + H+ (R04543, EC 1.1.1.100). Catalysed by 3-oxoacyl-[acyl-carrier protein] reductase: AADW23_06495, AADW23_09215, fabG, AADW23_18285.
27. (3R)-3-Hydroxypalmitoyl-[acyl-carrier protein] <=> trans-Hexadec-2-enoyl-[acp]. (3R)-3-Hydroxypalmitoyl-[acyl-carrier protein] <=> trans-Hexadec-2-enoyl-[acp] + H2O (R04544, EC 4.2.1.59). Catalysed by 3-hydroxyacyl-[acyl-carrier protein] dehydratase / trans-2-decenoyl-[acyl-carrier protein] isomerase: fabA; 3-hydroxyacyl-[acyl-carrier-protein] dehydratase: fabZ.
28. trans-Hexadec-2-enoyl-[acp] <=> Hexadecanoyl-[acp]. Hexadecanoyl-[acp] + NAD+ <=> trans-Hexadec-2-enoyl-[acp] + NADH + H+ (R04969, EC 1.3.1.9). Catalysed by enoyl-[acyl-carrier protein] reductase I: AADW23_11175, fabI. Alternatively: Hexadecanoyl-[acp] + NADP+ <=> trans-Hexadec-2-enoyl-[acp] + NADPH + H+ (R04970, EC 1.3.1.10). Catalysed by enoyl-[acyl-carrier protein] reductase I: AADW23_11175, fabI.

beta-Oxidation (module M00087, complete in this genome)
1. Palmitoyl-CoA <=> trans-Hexadec-2-enoyl-CoA. Palmitoyl-CoA + FAD <=> trans-Hexadec-2-enoyl-CoA + FADH2 (R01279, EC 1.3.8.7). Catalysed by acyl-CoA dehydrogenase: AADW23_01520, AADW23_06635.
2. trans-Hexadec-2-enoyl-CoA <=> (S)-3-Hydroxyhexadecanoyl-CoA. (S)-3-Hydroxyhexadecanoyl-CoA <=> trans-Hexadec-2-enoyl-CoA + H2O (R04738, EC 4.2.1.17). Catalysed by 3-hydroxyacyl-CoA dehydrogenase / enoyl-CoA hydratase / 3-hydroxybutyryl-CoA epimerase: AADW23_09975.
3. (S)-3-Hydroxyhexadecanoyl-CoA <=> 3-Oxopalmitoyl-CoA. (S)-3-Hydroxyhexadecanoyl-CoA + NAD+ <=> 3-Oxopalmitoyl-CoA + NADH + H+ (R04737, EC 1.1.1.35). Catalysed by 3-hydroxyacyl-CoA dehydrogenase / enoyl-CoA hydratase / 3-hydroxybutyryl-CoA epimerase: AADW23_09975; 3-hydroxyacyl-CoA dehydrogenase: AADW23_12660.
4. 3-Oxopalmitoyl-CoA <=> Tetradecanoyl-CoA + Acetyl-CoA. Tetradecanoyl-CoA + Acetyl-CoA <=> CoA + 3-Oxopalmitoyl-CoA (R03991, EC 2.3.1.16). Catalysed by acetyl-CoA acyltransferase: AADW23_16380, AADW23_16430.
5. Tetradecanoyl-CoA <=> trans-Tetradec-2-enoyl-CoA. Tetradecanoyl-CoA + FAD <=> trans-Tetradec-2-enoyl-CoA + FADH2 (R03990, EC 1.3.8.7). Catalysed by acyl-CoA dehydrogenase: AADW23_01520, AADW23_06635.
6. trans-Tetradec-2-enoyl-CoA <=> (S)-3-Hydroxytetradecanoyl-CoA. (S)-3-Hydroxytetradecanoyl-CoA <=> trans-Tetradec-2-enoyl-CoA + H2O (R04740, EC 4.2.1.17). Catalysed by 3-hydroxyacyl-CoA dehydrogenase / enoyl-CoA hydratase / 3-hydroxybutyryl-CoA epimerase: AADW23_09975.
7. (S)-3-Hydroxytetradecanoyl-CoA <=> 3-Oxotetradecanoyl-CoA. (S)-3-Hydroxytetradecanoyl-CoA + NAD+ <=> 3-Oxotetradecanoyl-CoA + NADH (R04739, EC 1.1.1.35). Catalysed by 3-hydroxyacyl-CoA dehydrogenase / enoyl-CoA hydratase / 3-hydroxybutyryl-CoA epimerase: AADW23_09975; 3-hydroxyacyl-CoA dehydrogenase: AADW23_12660.
8. 3-Oxotetradecanoyl-CoA <=> Lauroyl-CoA + Acetyl-CoA. Lauroyl-CoA + Acetyl-CoA <=> CoA + 3-Oxotetradecanoyl-CoA (R03858, EC 2.3.1.16). Catalysed by acetyl-CoA acyltransferase: AADW23_16380, AADW23_16430.
9. Lauroyl-CoA <=> 2-trans-Dodecenoyl-CoA. Lauroyl-CoA + FAD <=> 2-trans-Dodecenoyl-CoA + FADH2 (R03857, EC 1.3.8.7). Catalysed by acyl-CoA dehydrogenase: AADW23_01520, AADW23_06635.
10. 2-trans-Dodecenoyl-CoA <=> (S)-3-Hydroxydodecanoyl-CoA. (S)-3-Hydroxydodecanoyl-CoA <=> 2-trans-Dodecenoyl-CoA + H2O (R04170, EC 4.2.1.17). Catalysed by 3-hydroxyacyl-CoA dehydrogenase / enoyl-CoA hydratase / 3-hydroxybutyryl-CoA epimerase: AADW23_09975.
11. (S)-3-Hydroxydodecanoyl-CoA <=> 3-Oxododecanoyl-CoA. (S)-3-Hydroxydodecanoyl-CoA + NAD+ <=> 3-Oxododecanoyl-CoA + NADH + H+ (R04741, EC 1.1.1.35). Catalysed by 3-hydroxyacyl-CoA dehydrogenase / enoyl-CoA hydratase / 3-hydroxybutyryl-CoA epimerase: AADW23_09975; 3-hydroxyacyl-CoA dehydrogenase: AADW23_12660.
12. 3-Oxododecanoyl-CoA <=> Decanoyl-CoA + Acetyl-CoA. Decanoyl-CoA + Acetyl-CoA <=> CoA + 3-Oxododecanoyl-CoA (R04742, EC 2.3.1.16). Catalysed by acetyl-CoA acyltransferase: AADW23_16380, AADW23_16430.
13. Decanoyl-CoA <=> trans-Dec-2-enoyl-CoA. Decanoyl-CoA + FAD <=> trans-Dec-2-enoyl-CoA + FADH2 (R04754, EC 1.3.8.7). Catalysed by acyl-CoA dehydrogenase: AADW23_01520, AADW23_06635.
14. trans-Dec-2-enoyl-CoA <=> (S)-Hydroxydecanoyl-CoA. (S)-Hydroxydecanoyl-CoA <=> trans-Dec-2-enoyl-CoA + H2O (R04744, EC 4.2.1.17). Catalysed by 3-hydroxyacyl-CoA dehydrogenase / enoyl-CoA hydratase / 3-hydroxybutyryl-CoA epimerase: AADW23_09975.
15. (S)-Hydroxydecanoyl-CoA <=> 3-Oxodecanoyl-CoA. (S)-Hydroxydecanoyl-CoA + NAD+ <=> 3-Oxodecanoyl-CoA + NADH + H+ (R04743, EC 1.1.1.35). Catalysed by 3-hydroxyacyl-CoA dehydrogenase: AADW23_12660.
16. 3-Oxodecanoyl-CoA <=> Octanoyl-CoA + Acetyl-CoA. Octanoyl-CoA + Acetyl-CoA <=> CoA + 3-Oxodecanoyl-CoA (R03778, EC 2.3.1.16). Catalysed by acetyl-CoA acyltransferase: AADW23_16380, AADW23_16430.
17. Octanoyl-CoA <=> trans-Oct-2-enoyl-CoA. Octanoyl-CoA + FAD <=> trans-Oct-2-enoyl-CoA + FADH2 (R03777, EC 1.3.8.7). Catalysed by acyl-CoA dehydrogenase: AADW23_01520, AADW23_06635.
18. trans-Oct-2-enoyl-CoA <=> (S)-3-Hydroxyoctanoyl-CoA. (S)-3-Hydroxyoctanoyl-CoA <=> trans-Oct-2-enoyl-CoA + H2O (R04746, EC 4.2.1.17). Catalysed by 3-hydroxyacyl-CoA dehydrogenase / enoyl-CoA hydratase / 3-hydroxybutyryl-CoA epimerase: AADW23_09975.
19. (S)-3-Hydroxyoctanoyl-CoA <=> 3-Oxooctanoyl-CoA. (S)-3-Hydroxyoctanoyl-CoA + NAD+ <=> 3-Oxooctanoyl-CoA + NADH + H+ (R04745, EC 1.1.1.35). Catalysed by 3-hydroxyacyl-CoA dehydrogenase / enoyl-CoA hydratase / 3-hydroxybutyryl-CoA epimerase: AADW23_09975; 3-hydroxyacyl-CoA dehydrogenase: AADW23_12660.
20. 3-Oxooctanoyl-CoA <=> Hexanoyl-CoA + Acetyl-CoA. Hexanoyl-CoA + Acetyl-CoA <=> CoA + 3-Oxooctanoyl-CoA (R04747, EC 2.3.1.16). Catalysed by acetyl-CoA acyltransferase: AADW23_16380, AADW23_16430.
21. Hexanoyl-CoA <=> trans-Hex-2-enoyl-CoA. Hexanoyl-CoA + FAD <=> trans-Hex-2-enoyl-CoA + FADH2 (R04751, EC 1.3.8.7). Catalysed by acyl-CoA dehydrogenase: AADW23_01520, AADW23_06635.
22. trans-Hex-2-enoyl-CoA <=> (S)-Hydroxyhexanoyl-CoA. (S)-Hydroxyhexanoyl-CoA <=> trans-Hex-2-enoyl-CoA + H2O (R04749, EC 4.2.1.17). Catalysed by 3-hydroxyacyl-CoA dehydrogenase / enoyl-CoA hydratase / 3-hydroxybutyryl-CoA epimerase: AADW23_09975.
23. (S)-Hydroxyhexanoyl-CoA <=> 3-Oxohexanoyl-CoA. (S)-Hydroxyhexanoyl-CoA + NAD+ <=> 3-Oxohexanoyl-CoA + NADH + H+ (R04748, EC 1.1.1.35). Catalysed by 3-hydroxyacyl-CoA dehydrogenase / enoyl-CoA hydratase / 3-hydroxybutyryl-CoA epimerase: AADW23_09975; 3-hydroxyacyl-CoA dehydrogenase: AADW23_12660.
24. 3-Oxohexanoyl-CoA <=> Butanoyl-CoA + Acetyl-CoA. Acetyl-CoA + Butanoyl-CoA <=> CoA + 3-Oxohexanoyl-CoA (R01177, EC 2.3.1.16, 2.3.1.9). Catalysed by acetyl-CoA C-acetyltransferase: AADW23_02650, AADW23_03870, AADW23_05150, AADW23_09205, AADW23_09985; acetyl-CoA acyltransferase: AADW23_16380, AADW23_16430.
25. Butanoyl-CoA <=> Crotonoyl-CoA. Butanoyl-CoA + FAD <=> FADH2 + Crotonoyl-CoA (R01175, EC 1.3.8.7). Catalysed by acyl-CoA dehydrogenase: AADW23_01520, AADW23_06635.
26. Crotonoyl-CoA <=> (S)-3-Hydroxybutanoyl-CoA. (S)-3-Hydroxybutanoyl-CoA <=> Crotonoyl-CoA + H2O (R03026, EC 4.2.1.150, 4.2.1.17). Catalysed by short-chain-enoyl-CoA hydratase: AADW23_02150, AADW23_02950; 3-hydroxyacyl-CoA dehydrogenase / enoyl-CoA hydratase / 3-hydroxybutyryl-CoA epimerase: AADW23_09975.
27. (S)-3-Hydroxybutanoyl-CoA <=> Acetoacetyl-CoA. (S)-3-Hydroxybutanoyl-CoA + NAD+ <=> Acetoacetyl-CoA + NADH + H+ (R01975, EC 1.1.1.35). Catalysed by 3-hydroxyacyl-CoA dehydrogenase / enoyl-CoA hydratase / 3-hydroxybutyryl-CoA epimerase: AADW23_09975; 3-hydroxyacyl-CoA dehydrogenase: AADW23_12660.
28. Acetoacetyl-CoA <=> Acetyl-CoA. 2 Acetyl-CoA <=> CoA + Acetoacetyl-CoA (R00238, EC 2.3.1.16, 2.3.1.9). Catalysed by acetyl-CoA C-acetyltransferase: AADW23_02650, AADW23_03870, AADW23_05150, AADW23_09205, AADW23_09985; acetyl-CoA acyltransferase: AADW23_16380, AADW23_16430.

Ethylmalonyl pathway (module M00373, complete in this genome)
1. Acetyl-CoA <=> Acetoacetyl-CoA. Reaction R00238 (AADW23_02650, AADW23_03870, AADW23_05150, AADW23_09205, AADW23_09985, AADW23_16380, AADW23_16430), as in step 28 of module M00087.
2. Acetoacetyl-CoA <=> (R)-3-Hydroxybutanoyl-CoA. (R)-3-Hydroxybutanoyl-CoA + NADP+ <=> Acetoacetyl-CoA + NADPH + H+ (R01977, EC 1.1.1.36). Catalysed by acetoacetyl-CoA reductase: phbB (AADW23_05145), AADW23_16475.
3. (R)-3-Hydroxybutanoyl-CoA <=> Crotonoyl-CoA. (R)-3-Hydroxybutanoyl-CoA <=> Crotonoyl-CoA + H2O (R03027, EC 4.2.1.55). Catalysed by 3-hydroxybutyryl-CoA dehydratase: AADW23_17735.
4. Crotonoyl-CoA <=> (2S)-Ethylmalonyl-CoA. (2S)-Ethylmalonyl-CoA + NADP+ <=> Crotonoyl-CoA + CO2 + NADPH + H+ (R09291, EC 1.3.1.85). Catalysed by crotonyl-CoA carboxylase/reductase: ccrA (AADW23_01390).
5. (2S)-Ethylmalonyl-CoA <=> (2R)-Ethylmalonyl-CoA (R09979, EC 5.1.99.1). Catalysed by methylmalonyl-CoA/ethylmalonyl-CoA epimerase: AADW23_00620, mce (AADW23_09615).
6. (2R)-Ethylmalonyl-CoA <=> (2S)-Methylsuccinyl-CoA (R09292, EC 5.4.99.63). Catalysed by ethylmalonyl-CoA mutase: AADW23_01375.
7. (2S)-Methylsuccinyl-CoA <=> 2-Methylfumaryl-CoA. (2S)-Methylsuccinyl-CoA + Electron-transferring flavoprotein <=> 2-Methylfumaryl-CoA + Reduced electron-transferring flavoprotein (R09293, EC 1.3.8.12). Catalysed by (2S)-methylsuccinyl-CoA dehydrogenase: AADW23_05315.
8. 2-Methylfumaryl-CoA <=> L-erythro-3-Methylmalyl-CoA. L-erythro-3-Methylmalyl-CoA <=> 2-Methylfumaryl-CoA + H2O (R05076, EC 4.2.1.148). Catalysed by 2-methylfumaryl-CoA hydratase: AADW23_01300.
9. L-erythro-3-Methylmalyl-CoA <=> Propanoyl-CoA + Glyoxylate. Propanoyl-CoA + Glyoxylate <=> L-erythro-3-Methylmalyl-CoA (R00934, EC 4.1.3.24). Catalysed by malyl-CoA/(S)-citramalyl-CoA lyase: AADW23_05035.
10. Glyoxylate <=> L-Malyl-CoA. L-Malyl-CoA <=> Acetyl-CoA + Glyoxylate (R00473, EC 4.1.3.24). Catalysed by malyl-CoA/(S)-citramalyl-CoA lyase: AADW23_05035.
11. L-Malyl-CoA <=> (S)-Malate. L-Malyl-CoA + H2O <=> (S)-Malate + CoA (R10612, EC 3.1.2.30). Catalysed by (3S)-malyl-CoA thioesterase: AADW23_01285.
12. From the product of step 9: Propanoyl-CoA <=> (S)-Methylmalonyl-CoA. ATP + Propanoyl-CoA + HCO3- <=> ADP + Orthophosphate + (S)-Methylmalonyl-CoA (R01859, EC 6.4.1.3). Catalysed by propionyl-CoA carboxylase alpha subunit: AADW23_17765; propionyl-CoA carboxylase beta subunit: AADW23_17795.
13. (S)-Methylmalonyl-CoA <=> (R)-Methylmalonyl-CoA. (R)-Methylmalonyl-CoA <=> (S)-Methylmalonyl-CoA (R02765, EC 5.1.99.1). Catalysed by methylmalonyl-CoA/ethylmalonyl-CoA epimerase: AADW23_00620, mce.
14. (R)-Methylmalonyl-CoA <=> Succinyl-CoA (R00833, EC 5.4.99.2). Catalysed by methylmalonyl-CoA mutase: scpA (AADW23_17750).

Pentose phosphate pathway (Pentose phosphate cycle) (module M00004, complete in this genome)
1. beta-D-Glucose 6-phosphate <=> D-Glucono-1,5-lactone 6-phosphate. beta-D-Glucose 6-phosphate + NADP+ <=> D-Glucono-1,5-lactone 6-phosphate + NADPH + H+ (R02736, EC 1.1.1.363, 1.1.1.49). Catalysed by glucose-6-phosphate 1-dehydrogenase: zwf (AADW23_14975). Alternatively: beta-D-Glucose 6-phosphate + NAD+ <=> D-Glucono-1,5-lactone 6-phosphate + NADH + H+ (R10907, EC 1.1.1.363). Catalysed by glucose-6-phosphate 1-dehydrogenase: zwf.
2. D-Glucono-1,5-lactone 6-phosphate <=> 6-Phospho-D-gluconate. D-Glucono-1,5-lactone 6-phosphate + H2O <=> 6-Phospho-D-gluconate (R02035, EC 3.1.1.31). Catalysed by 6-phosphogluconolactonase: pgl (AADW23_14970).
3. 6-Phospho-D-gluconate <=> D-Ribulose 5-phosphate. 6-Phospho-D-gluconate + NADP+ <=> D-Ribulose 5-phosphate + CO2 + NADPH + H+ (R01528, EC 1.1.1.44). Catalysed by 6-phosphogluconate dehydrogenase: gndA (AADW23_17210). Alternatively: 6-Phospho-D-gluconate + NAD+ <=> D-Ribulose 5-phosphate + CO2 + NADH + H+ (R10221, EC 1.1.1.343). Catalysed by 6-phosphogluconate dehydrogenase: gndA.
4. D-Ribulose 5-phosphate <=> D-Xylulose 5-phosphate (R01529, EC 5.1.3.1). Catalysed by ribulose-phosphate 3-epimerase: rpe (AADW23_06575).
5. From the product of step 3: D-Ribulose 5-phosphate <=> D-Ribose 5-phosphate. D-Ribose 5-phosphate <=> D-Ribulose 5-phosphate (R01056, EC 5.3.1.6). Catalysed by ribose 5-phosphate isomerase A: rpiA (AADW23_09555).
6. D-Ribose 5-phosphate + D-Xylulose 5-phosphate <=> Sedoheptulose 7-phosphate + D-Glyceraldehyde 3-phosphate. Sedoheptulose 7-phosphate + D-Glyceraldehyde 3-phosphate <=> D-Ribose 5-phosphate + D-Xylulose 5-phosphate (R01641, EC 2.2.1.1). Catalysed by transketolase: tkt (AADW23_11380).
7. Sedoheptulose 7-phosphate + D-Glyceraldehyde 3-phosphate <=> D-Erythrose 4-phosphate + D-Fructose 6-phosphate (R08575, EC 2.2.1.2). Catalysed by transaldolase: fsa (AADW23_00130).
8. D-Erythrose 4-phosphate + D-Xylulose 5-phosphate <=> D-Fructose 6-phosphate + D-Glyceraldehyde 3-phosphate. D-Fructose 6-phosphate + D-Glyceraldehyde 3-phosphate <=> D-Erythrose 4-phosphate + D-Xylulose 5-phosphate (R01067, EC 2.2.1.1). Catalysed by transketolase: tkt.
9. D-Fructose 6-phosphate <=> alpha-D-Glucose 6-phosphate. alpha-D-Glucose 6-phosphate <=> D-Fructose 6-phosphate (R13199, EC 5.3.1.9). Catalysed by glucose-6-phosphate isomerase: pgi (AADW23_14965).
10. alpha-D-Glucose 6-phosphate <=> beta-D-Glucose 6-phosphate (R02739, EC 5.3.1.9). Catalysed by glucose-6-phosphate isomerase: pgi.

Citrate cycle (TCA cycle, Krebs cycle) (module M00009, complete in this genome)
1. Acetyl-CoA + Oxaloacetate <=> Citrate. Citrate + CoA <=> Acetyl-CoA + H2O + Oxaloacetate (R00351, EC 2.3.3.1). Catalysed by citrate synthase: gltA (AADW23_11895).
2. Citrate <=> Isocitrate. Citrate <=> cis-Aconitate + H2O (R01325, EC 4.2.1.3). Catalysed by aconitate hydratase A / 2-methylisocitrate dehydratase: acnA (AADW23_15380). Then: Isocitrate <=> cis-Aconitate + H2O (R01900, EC 4.2.1.3). Catalysed by aconitate hydratase A / 2-methylisocitrate dehydratase: acnA. Alternatively: Citrate <=> Isocitrate (R01324, EC 4.2.1.3). Catalysed by aconitate hydratase A / 2-methylisocitrate dehydratase: acnA.
3. Isocitrate <=> 2-Oxoglutarate. Isocitrate + NADP+ <=> Oxalosuccinate + NADPH + H+ (R01899, EC 1.1.1.42). Catalysed by isocitrate dehydrogenase: AADW23_13640, AADW23_13645. Then: Oxalosuccinate <=> 2-Oxoglutarate + CO2 (R00268, EC 1.1.1.42). Catalysed by isocitrate dehydrogenase: AADW23_13640, AADW23_13645. Alternatively: Isocitrate + NADP+ <=> 2-Oxoglutarate + CO2 + NADPH + H+ (R00267, EC 1.1.1.42). Catalysed by isocitrate dehydrogenase: AADW23_13640, AADW23_13645.
4. 2-Oxoglutarate + Enzyme N6-(lipoyl)lysine => [Dihydrolipoyllysine-residue succinyltransferase] S-succinyldihydrolipoyllysine. 2-Oxoglutarate + Thiamin diphosphate <=> 3-Carboxy-1-hydroxypropyl-ThPP + CO2 (R00621, EC 1.2.4.2). Catalysed by 2-oxoglutarate dehydrogenase E1 component: AADW23_01230. Then: 3-Carboxy-1-hydroxypropyl-ThPP + Enzyme N6-(lipoyl)lysine <=> [Dihydrolipoyllysine-residue succinyltransferase] S-succinyldihydrolipoyllysine + Thiamin diphosphate (R03316, EC 1.2.4.2). Catalysed by 2-oxoglutarate dehydrogenase E1 component: AADW23_01230. Alternatively: 2-Oxoglutarate + Enzyme N6-(lipoyl)lysine <=> [Dihydrolipoyllysine-residue succinyltransferase] S-succinyldihydrolipoyllysine + CO2 (R01700, EC 1.2.4.2). Catalysed by 2-oxoglutarate dehydrogenase E1 component: AADW23_01230.
5. [Dihydrolipoyllysine-residue succinyltransferase] S-succinyldihydrolipoyllysine => Succinyl-CoA + Enzyme N6-(dihydrolipoyl)lysine. Succinyl-CoA + Enzyme N6-(dihydrolipoyl)lysine <=> CoA + [Dihydrolipoyllysine-residue succinyltransferase] S-succinyldihydrolipoyllysine (R02570, EC 2.3.1.61). Catalysed by 2-oxoglutarate dehydrogenase E2 component (dihydrolipoamide succinyltransferase): odhB (AADW23_01225).
6. Enzyme N6-(dihydrolipoyl)lysine <=> Enzyme N6-(lipoyl)lysine. Enzyme N6-(dihydrolipoyl)lysine + NAD+ <=> Enzyme N6-(lipoyl)lysine + NADH + H+ (R07618, EC 1.8.1.4). Catalysed by dihydrolipoyl dehydrogenase: lpdA (AADW23_01210), lpdA (AADW23_13070), lpdA (AADW23_14390).
7. Succinyl-CoA <=> Succinate. ATP + Succinate + CoA <=> ADP + Orthophosphate + Succinyl-CoA (R00405, EC 6.2.1.5). Catalysed by succinyl-CoA synthetase alpha subunit: sucD (AADW23_01245); succinyl-CoA synthetase beta subunit: sucC (AADW23_01260).
8. Succinate <=> Fumarate. Quinone + Succinate <=> Hydroquinone + Fumarate (R02164, EC 1.3.5.1). Catalysed by succinate dehydrogenase flavoprotein subunit: sdhA (AADW23_01315); succinate dehydrogenase iron-sulfur subunit: AADW23_01335; succinate dehydrogenase cytochrome b subunit: sdhC (AADW23_01305); succinate dehydrogenase membrane anchor subunit: sdhD (AADW23_01310); succinate dehydrogenase flavoprotein subunit: AADW23_02235; succinate dehydrogenase iron-sulfur subunit: AADW23_02220; succinate dehydrogenase subunit C: AADW23_02225; succinate dehydrogenase subunit D: sdhC (AADW23_02230).
9. Fumarate <=> (S)-Malate. (S)-Malate <=> Fumarate + H2O (R01082, EC 4.2.1.2). Catalysed by fumarate hydratase, class II: fumC (AADW23_13750).
10. (S)-Malate <=> Oxaloacetate. (S)-Malate + NAD+ <=> Oxaloacetate + NADH + H+ (R00342, EC 1.1.1.37). Catalysed by malate dehydrogenase: mdh (AADW23_01275).

Valine/isoleucine biosynthesis, pyruvate => valine / 2-oxobutanoate => isoleucine (module M00019, complete in this genome)
1. Pyruvate <=> (S)-2-Acetolactate. (S)-2-Acetolactate + CO2 <=> 2 Pyruvate (R00226, EC 2.2.1.6). Catalysed by acetolactate synthase I/II/III large subunit: AADW23_01510, AADW23_03520, AADW23_09430, AADW23_12155; acetolactate synthase I/III small subunit: ilvN (AADW23_12140).
2. (S)-2-Acetolactate <=> 3-Hydroxy-3-methyl-2-oxobutanoic acid (R05071, EC 1.1.1.86). Catalysed by ketol-acid reductoisomerase: ilvC (AADW23_18130).
3. 3-Hydroxy-3-methyl-2-oxobutanoic acid => (R)-2,3-Dihydroxy-3-methylbutanoate. (R)-2,3-Dihydroxy-3-methylbutanoate + NADP+ <=> 3-Hydroxy-3-methyl-2-oxobutanoic acid + NADPH + H+ (R04440, EC 1.1.1.86). Catalysed by ketol-acid reductoisomerase: ilvC.
Alternative to steps 2-3: (S)-2-Acetolactate => (R)-2,3-Dihydroxy-3-methylbutanoate. (R)-2,3-Dihydroxy-3-methylbutanoate + NADP+ <=> (S)-2-Acetolactate + NADPH + H+ (R04439, EC 1.1.1.86). Catalysed by ketol-acid reductoisomerase: ilvC.
4. (R)-2,3-Dihydroxy-3-methylbutanoate <=> 3-Methyl-2-oxobutanoic acid. (R)-2,3-Dihydroxy-3-methylbutanoate <=> 3-Methyl-2-oxobutanoic acid + H2O (R04441, EC 4.2.1.9). Catalysed by dihydroxy-acid dehydratase: ilvD (AADW23_03225).
5. 3-Methyl-2-oxobutanoic acid <=> L-Valine. L-Valine + 2-Oxoglutarate <=> 3-Methyl-2-oxobutanoic acid + L-Glutamate (R01214, EC 2.6.1.42). Catalysed by branched-chain amino acid aminotransferase: AADW23_01050, AADW23_03380, AADW23_16325.
6. New starting compound: 2-Oxobutanoate <=> (S)-2-Aceto-2-hydroxybutanoate. Pyruvate + 2-Oxobutanoate <=> (S)-2-Aceto-2-hydroxybutanoate + CO2 (R08648, EC 2.2.1.6). Catalysed by acetolactate synthase I/II/III large subunit: AADW23_01510, AADW23_03520, AADW23_09430, AADW23_12155; acetolactate synthase I/III small subunit: ilvN.
7. (S)-2-Aceto-2-hydroxybutanoate <=> (R)-3-Hydroxy-3-methyl-2-oxopentanoate (R05069, EC 1.1.1.86). Catalysed by ketol-acid reductoisomerase: ilvC.
8. (R)-3-Hydroxy-3-methyl-2-oxopentanoate => (R)-2,3-Dihydroxy-3-methylpentanoate. (R)-2,3-Dihydroxy-3-methylpentanoate + NADP+ <=> (R)-3-Hydroxy-3-methyl-2-oxopentanoate + NADPH + H+ (R05068, EC 1.1.1.86). Catalysed by ketol-acid reductoisomerase: ilvC.
9. (R)-2,3-Dihydroxy-3-methylpentanoate <=> (S)-3-Methyl-2-oxopentanoic acid. (R)-2,3-Dihydroxy-3-methylpentanoate <=> (S)-3-Methyl-2-oxopentanoic acid + H2O (R05070, EC 4.2.1.9). Catalysed by dihydroxy-acid dehydratase: ilvD.
10. (S)-3-Methyl-2-oxopentanoic acid <=> L-Isoleucine. L-Isoleucine + 2-Oxoglutarate <=> (S)-3-Methyl-2-oxopentanoic acid + L-Glutamate (R02199, EC 2.6.1.42). Catalysed by branched-chain amino acid aminotransferase: AADW23_01050, AADW23_03380, AADW23_16325.

De novo purine biosynthesis, PRPP + glutamine => IMP (module M00048, complete in this genome)
1. 5-Phospho-alpha-D-ribose 1-diphosphate + L-Glutamine <=> 5-Phosphoribosylamine. 5-Phosphoribosylamine + Diphosphate + L-Glutamate <=> L-Glutamine + 5-Phospho-alpha-D-ribose 1-diphosphate + H2O (R01072, EC 2.4.2.14). Catalysed by amidophosphoribosyltransferase: purF (AADW23_11415).
2. 5-Phosphoribosylamine <=> 5'-Phosphoribosylglycinamide. ATP + 5-Phosphoribosylamine + Glycine <=> ADP + Orthophosphate + 5'-Phosphoribosylglycinamide (R04144, EC 6.3.4.13). Catalysed by phosphoribosylamine---glycine ligase: purD (AADW23_17455).
3. 5'-Phosphoribosylglycinamide <=> 5'-Phosphoribosyl-N-formylglycinamide. 10-Formyltetrahydrofolate + 5'-Phosphoribosylglycinamide <=> Tetrahydrofolate + 5'-Phosphoribosyl-N-formylglycinamide (R04325, EC 2.1.2.2). Catalysed by phosphoribosylglycinamide formyltransferase 1: purN (AADW23_11875).
4. 5'-Phosphoribosyl-N-formylglycinamide <=> 2-(Formamido)-N1-(5'-phosphoribosyl)acetamidine. ATP + 5'-Phosphoribosyl-N-formylglycinamide + L-Glutamine + H2O <=> ADP + Orthophosphate + 2-(Formamido)-N1-(5'-phosphoribosyl)acetamidine + L-Glutamate (R04463, EC 6.3.5.3). Catalysed by phosphoribosylformylglycinamidine synthase subunit PurS: purS (AADW23_14505); phosphoribosylformylglycinamidine synthase subunit PurQ / glutaminase: purQ (AADW23_14500); phosphoribosylformylglycinamidine synthase subunit PurL: purL (AADW23_12875).
5. 2-(Formamido)-N1-(5'-phosphoribosyl)acetamidine <=> Aminoimidazole ribotide. ATP + 2-(Formamido)-N1-(5'-phosphoribosyl)acetamidine <=> ADP + Orthophosphate + Aminoimidazole ribotide (R04208, EC 6.3.3.1). Catalysed by phosphoribosylformylglycinamidine cyclo-ligase: purM (AADW23_11870).
